One subsystem of Path2Models BMID000000141758, a genome-scale metabolic model of Bradyrhizobium sp. (strain BTAi1 / ATCC BAA-1182): 3 reactions and 5 genes.
The model assigns no subsystems; reactions are grouped by the KEGG pathway of their KEGG reaction, so a group may be only a fragment of its pathway. Arrows are two-way because the pipeline did not curate directions.

reaction | equation | compartment | EC | gene rule | PMID
2,3-dihydro-2,3-dihydroxybenzoate:NAD+ oxidoreductase | H(+) + NADH(2-) + 2,3-dihydroxybenzoate ⇌ 2,3-dihydroxy-2,3-dihydrobenzoate + NAD(+) | intracellular | 1.3.1.28 | - | -
Isochorismate pyruvate-hydrolase | H2O + isochorismate(2-) ⇌ 2,3-dihydroxy-2,3-dihydrobenzoate + pyruvate | intracellular | 3.3.2.1 | MetaCyc_GJBR_1224_MONOMER or MetaCyc_GJBR_2621_MONOMER or MetaCyc_GJBR_4418_MONOMER or MetaCyc_GJBR_5352_MONOMER or MetaCyc_GJBR_5733_MONOMER | -
chorismate hydroxymutase | chorismate(2-) ⇌ isochorismate(2-) | intracellular | 5.4.4.2, 5.4.99.6 | - | -

Subsystem: Biosynthesis of siderophore group nonribosomal peptides